A KEGG organism pathway
Organism: Janibacter limosus (Prokaryotes > Bacteria > Actinomycetota > Janibacter)
Projected from a reference pathway through KEGG orthologs, so not all of it need apply to this organism.
Only part of this genome's gene assignments is listed here. (part 6 of 7)

Further reactions:
* Xanthine <=> Xanthosine 5'-phosphate. Xanthosine 5'-phosphate + Diphosphate <=> Xanthine + 5-Phospho-alpha-D-ribose 1-diphosphate (R02142, EC 2.4.2.8). Catalysed by hypoxanthine phosphoribosyltransferase: hpt.
* Xanthosine 5'-phosphate <=> Xanthosine. Xanthosine 5'-phosphate + H2O <=> Xanthosine + Orthophosphate (R02719, EC 3.1.3.5). Catalysed by 5'-nucleotidase: EXU32_14125.
* Xanthosine <=> Xanthine. Xanthosine + Orthophosphate <=> Xanthine + alpha-D-Ribose 1-phosphate (R02297, EC 2.4.2.1). Catalysed by purine-nucleoside phosphorylase: EXU32_02895.
* dGTP <=> dGMP. dGTP + H2O <=> dGMP + Diphosphate (R01855, EC 3.6.1.-). Catalysed by XTP/dITP diphosphohydrolase: rdgB (EXU32_03715).
* dGTP <=> Deoxyguanosine. dGTP + H2O <=> Deoxyguanosine + Triphosphate (R01856, EC 3.1.5.1). Catalysed by dGTPase: EXU32_04990.
* Deoxyguanosine <=> dGMP. dGMP + H2O <=> Deoxyguanosine + Orthophosphate (R01968, EC 3.1.3.5). Catalysed by 5'-nucleotidase: EXU32_14125.
* Deoxyguanosine <=> Guanine. Deoxyguanosine + Orthophosphate <=> Guanine + 2-Deoxy-D-ribose 1-phosphate (R01969, EC 2.4.2.1). Catalysed by purine-nucleoside phosphorylase: EXU32_02895.
* Dihydrofolate <=> Folate. Dihydrofolate + NAD+ <=> Folate + NADH + H+ (R02235, EC 1.5.1.3). Catalysed by dihydrofolate reductase: EXU32_04360.
* Folate <=> Tetrahydrofolate. Tetrahydrofolate + 2 NAD+ <=> Folate + 2 NADH + 2 H+ (R00937, EC 1.5.1.3). Catalysed by dihydrofolate reductase: EXU32_04360.
* Tetrahydrofolate <=> 10-Formyltetrahydrofolate. 10-Formyltetrahydrofolate + H2O <=> Formate + Tetrahydrofolate (R00944, EC 3.5.1.10). Catalysed by formyltetrahydrofolate deformylase: purU (EXU32_09675).
* Folinic acid <=> 5,10-Methenyltetrahydrofolate. ATP + Folinic acid + H+ <=> ADP + Orthophosphate + 5,10-Methenyltetrahydrofolate (R02301, EC 6.3.3.2). Catalysed by 5-formyltetrahydrofolate cyclo-ligase: EXU32_12890.
* Tetrahydrofolate <=> 10-Formyltetrahydrofolate. L-Methionyl-tRNA + 10-Formyltetrahydrofolate <=> Tetrahydrofolate + N-Formylmethionyl-tRNA (R03940, EC 2.1.2.9). Catalysed by methionyl-tRNA formyltransferase: EXU32_05690.
* Tetrahydrofolate <=> 5,10-Methenyltetrahydrofolate. 5'-Phosphoribosylglycinamide + 5,10-Methenyltetrahydrofolate + H2O <=> 5'-Phosphoribosyl-N-formylglycinamide + Tetrahydrofolate (R04326, EC 2.1.2.2). Catalysed by phosphoribosylglycinamide formyltransferase 1: EXU32_02645.
* Folate <=> Tetrahydrofolate. Tetrahydrofolate + 2 NADP+ <=> Folate + 2 NADPH + 2 H+ (R00940, EC 1.5.1.3). Catalysed by dihydrofolate reductase: EXU32_04360.
* Dihydrofolate <=> Folate. Dihydrofolate + NADP+ <=> Folate + NADPH + H+ (R02236, EC 1.5.1.3). Catalysed by dihydrofolate reductase: EXU32_04360.
* L-Methionine <=> Methanethiol. O-Acetyl-L-homoserine + Methanethiol <=> L-Methionine + Acetate (R00651, EC 2.5.1.49). Catalysed by O-acetylhomoserine (thiol)-lyase: EXU32_08965.
* Thiosulfate <=> Sulfite. Thiosulfate + Cyanide ion <=> Sulfite + Thiocyanate (R01931, EC 2.8.1.1). Catalysed by thiosulfate/3-mercaptopyruvate sulfurtransferase: EXU32_04965.
* Adenylyl sulfate <=> P1,P4-Bis(5'-adenosyl)tetraphosphate. Adenylyl sulfate + ATP <=> Sulfate + P1,P4-Bis(5'-adenosyl)tetraphosphate (R01618, EC 2.7.7.53). Catalysed by ATP adenylyltransferase: EXU32_06380.
* AMP <=> Adenosine. ATP + Adenosine <=> ADP + AMP (R00185, EC 2.7.1.20). Catalysed by adenosine kinase: EXU32_08015.
* Adenosine <=> Adenine. Adenosine + Orthophosphate <=> Adenine + alpha-D-Ribose 1-phosphate (R01561, EC 2.4.2.1). Catalysed by purine-nucleoside phosphorylase: EXU32_02895; purine-nucleoside/S-methyl-5'-thioadenosine phosphorylase / adenosine deaminase: EXU32_08810.
* AMP <=> Adenine. AMP + Diphosphate <=> Adenine + 5-Phospho-alpha-D-ribose 1-diphosphate (R00190, EC 2.4.2.7). Catalysed by adenine phosphoribosyltransferase: EXU32_06460.
* P1,P4-Bis(5'-adenosyl)tetraphosphate <=> ADP. ADP + ATP <=> Orthophosphate + P1,P4-Bis(5'-adenosyl)tetraphosphate (R00126, EC 2.7.7.53). Catalysed by ATP adenylyltransferase: EXU32_06380.
* ATP <=> 3',5'-Cyclic AMP. ATP <=> 3',5'-Cyclic AMP + Diphosphate (R00089, EC 4.6.1.1). Catalysed by adenylate cyclase: EXU32_03045.
* dATP <=> dADP. dATP + Pyruvate <=> dADP + Phosphoenolpyruvate (R01138, EC 2.7.1.40). Catalysed by pyruvate kinase: pyk.
* dADP <=> dAMP. ATP + dAMP <=> ADP + dADP (R01547, EC 2.7.4.3). Catalysed by adenylate kinase: EXU32_11970.
* dAMP <=> Deoxyadenosine. dAMP + H2O <=> Deoxyadenosine + Orthophosphate (R02088, EC 3.1.3.5). Catalysed by 5'-nucleotidase: EXU32_14125.
* Deoxyadenosine <=> Deoxyinosine. Deoxyadenosine + H2O <=> Deoxyinosine + Ammonia (R02556, EC 3.5.4.4). Catalysed by adenosine deaminase: EXU32_02870, EXU32_12220.
* Deoxyadenosine <=> Adenine. Deoxyadenosine + Orthophosphate <=> Adenine + 2-Deoxy-D-ribose 1-phosphate (R02557, EC 2.4.2.1). Catalysed by purine-nucleoside phosphorylase: EXU32_02895.
* Methanesulfonic acid <=> Sulfite. Methanesulfonic acid + Reduced FMN + Oxygen <=> FMN + Sulfite + H2O + Formaldehyde (R10206, EC 1.14.14.34, 1.14.14.5). Catalysed by FMN reductase: EXU32_14870.
* Cob(I)yrinate a,c diamide <=> Adenosyl cobyrinate a,c diamide. Cob(I)yrinate a,c diamide + ATP <=> Adenosyl cobyrinate a,c diamide + Triphosphate (R05220, EC 2.5.1.17). Catalysed by cob(I)alamin adenosyltransferase: EXU32_10520; cob(I)alamin adenosyltransferase: cobO.
* 1-(5'-Phosphoribosyl)-5-amino-4-imidazolecarboxamide <=> 5-Amino-4-imidazolecarboxyamide. 1-(5'-Phosphoribosyl)-5-amino-4-imidazolecarboxamide + Diphosphate <=> 5-Amino-4-imidazolecarboxyamide + 5-Phospho-alpha-D-ribose 1-diphosphate (R04378, EC 2.4.2.7). Catalysed by adenine phosphoribosyltransferase: EXU32_06460.
* Hypoxanthine <=> Deoxyinosine. Deoxyinosine + Orthophosphate <=> Hypoxanthine + 2-Deoxy-D-ribose 1-phosphate (R02748, EC 2.4.2.1). Catalysed by purine-nucleoside phosphorylase: EXU32_02895.
* IMP <=> Hypoxanthine. IMP + Diphosphate <=> Hypoxanthine + 5-Phospho-alpha-D-ribose 1-diphosphate (R01132, EC 2.4.2.8). Catalysed by hypoxanthine phosphoribosyltransferase: hpt.
* IMP <=> GMP. IMP + Ammonia + NADP+ <=> GMP + NADPH + H+ (R01134, EC 1.7.1.7). Catalysed by GMP reductase: EXU32_14000.
* Dimethylallyl diphosphate <=> tRNA containing 6-isopentenyladenosine. Dimethylallyl diphosphate + tRNA adenine <=> Diphosphate + tRNA containing 6-isopentenyladenosine (R01122, EC 2.5.1.75). Catalysed by tRNA dimethylallyltransferase: miaA (EXU32_04525).
* 3-Methyl-2-oxobutanoic acid <=> L-Valine. L-Valine + Pyruvate <=> 3-Methyl-2-oxobutanoic acid + L-Alanine (R01215, EC 2.6.1.66). Catalysed by alanine-synthesizing transaminase: EXU32_01055.
* 3-Methyl-2-oxobutanoic acid <=> L-Valine. L-Valine + H2O + NAD+ <=> 3-Methyl-2-oxobutanoic acid + Ammonia + NADH + H+ (R01434, EC 1.4.1.9). Catalysed by leucine dehydrogenase: EXU32_11865.
* 3-Methyl-2-oxobutanoic acid <=> [Dihydrolipoyllysine-residue (2-methylpropanoyl)transferase] S-(2-methylpropanoyl)dihydrolipoyllysine. 3-Methyl-2-oxobutanoic acid + Enzyme N6-(lipoyl)lysine <=> [Dihydrolipoyllysine-residue (2-methylpropanoyl)transferase] S-(2-methylpropanoyl)dihydrolipoyllysine + CO2 (R01701, EC 1.2.4.4). Catalysed by 2-oxoisovalerate dehydrogenase E1 component subunit alpha: pdhA; 2-oxoisovalerate dehydrogenase E1 component subunit beta: EXU32_00795.
* 2-Oxobutanoate <=> 2-(alpha-Hydroxypropyl)thiamine diphosphate. 2-Oxobutanoate + Thiamin diphosphate <=> 2-(alpha-Hydroxypropyl)thiamine diphosphate + CO2 (R10996, EC 1.2.4.4). Catalysed by 2-oxoisovalerate dehydrogenase E1 component subunit alpha: pdhA; 2-oxoisovalerate dehydrogenase E1 component subunit beta: EXU32_00795.
* 2-(alpha-Hydroxypropyl)thiamine diphosphate <=> Enzyme N6-(S-propyldihydrolipoyl)lysine. 2-(alpha-Hydroxypropyl)thiamine diphosphate + Enzyme N6-(lipoyl)lysine <=> Enzyme N6-(S-propyldihydrolipoyl)lysine + Thiamin diphosphate (R10997, EC 1.2.4.4). Catalysed by 2-oxoisovalerate dehydrogenase E1 component subunit alpha: pdhA; 2-oxoisovalerate dehydrogenase E1 component subunit beta: EXU32_00795.
* (S)-3-Methyl-2-oxopentanoic acid <=> L-Isoleucine. L-Isoleucine + NAD+ + H2O <=> (S)-3-Methyl-2-oxopentanoic acid + Ammonia + NADH + H+ (R02196, EC 1.4.1.9). Catalysed by leucine dehydrogenase: EXU32_11865.
* (S)-3-Methyl-2-oxopentanoic acid <=> [Dihydrolipoyllysine-residue (2-methylpropanoyl)transferase] S-(2-methylbutanoyl)dihydrolipoyllysine. (S)-3-Methyl-2-oxopentanoic acid + Enzyme N6-(lipoyl)lysine <=> [Dihydrolipoyllysine-residue (2-methylpropanoyl)transferase] S-(2-methylbutanoyl)dihydrolipoyllysine + CO2 (R04225, EC 1.2.4.4). Catalysed by 2-oxoisovalerate dehydrogenase E1 component subunit alpha: pdhA; 2-oxoisovalerate dehydrogenase E1 component subunit beta: EXU32_00795.
* (S)-2-Methylbutanoyl-CoA <=> [Dihydrolipoyllysine-residue (2-methylpropanoyl)transferase] S-(2-methylbutanoyl)dihydrolipoyllysine. (S)-2-Methylbutanoyl-CoA + Enzyme N6-(dihydrolipoyl)lysine <=> CoA + [Dihydrolipoyllysine-residue (2-methylpropanoyl)transferase] S-(2-methylbutanoyl)dihydrolipoyllysine (R03174, EC 2.3.1.168). Catalysed by 2-oxoisovalerate dehydrogenase E2 component (dihydrolipoyl transacylase): EXU32_00800.
* D-Fructose <=> D-Fructose 6-phosphate. ATP + D-Fructose <=> ADP + D-Fructose 6-phosphate (R00760, EC 2.7.1.4). Catalysed by fructokinase: EXU32_11835.
* D-Fructose 1-phosphate <=> Glycerone phosphate. D-Fructose 1-phosphate <=> Glycerone phosphate + D-Glyceraldehyde (R02568, EC 4.1.2.13). Catalysed by fructose-bisphosphate aldolase, class II: fbaA.
* D-Fructose 1-phosphate <=> D-Fructose 1,6-bisphosphate. ATP + D-Fructose 1-phosphate <=> ADP + D-Fructose 1,6-bisphosphate (R13203, EC 2.7.1.56). Catalysed by 1-phosphofructokinase: pfkB (EXU32_02075).
* D-Fructose <=> D-Fructose 1-phosphate. Protein N(pi)-phospho-L-histidine + D-Fructose <=> Protein histidine + D-Fructose 1-phosphate (R03232, EC 2.7.1.202). Catalysed by fructose PTS system EIIBC or EIIC component: EXU32_02080.
* alpha-D-Glucose <=> beta-D-Glucose (R01602, EC 5.1.3.3). Catalysed by aldose 1-epimerase: EXU32_13420.
* beta-D-Glucose <=> beta-D-Glucose 6-phosphate. ATP + beta-D-Glucose <=> ADP + beta-D-Glucose 6-phosphate (R01600, EC 2.7.1.2). Catalysed by glucokinase: EXU32_07890, EXU32_07895.
* beta-D-Glucose <=> beta-D-Glucose 6-phosphate. Polyphosphate + beta-D-Glucose <=> Polyphosphate + beta-D-Glucose 6-phosphate (R02187, EC 2.7.1.63). Catalysed by polyphosphate glucokinase: EXU32_05220.
* alpha-D-Glucose 6-phosphate <=> alpha-D-Glucose. Protein N(pi)-phospho-L-histidine + D-Glucose <=> Protein histidine + alpha-D-Glucose 6-phosphate (R02738, EC 2.7.1.199). Catalysed by sugar PTS system EIIA component: EXU32_02065.
* CMP <=> Cytidine. CMP + H2O <=> Cytidine + Orthophosphate (R00511, EC 3.1.3.5). Catalysed by 5'-nucleotidase: EXU32_14125.
* Cytidine <=> Uridine. Cytidine + H2O <=> Uridine + Ammonia (R01878, EC 3.5.4.5). Catalysed by cytidine deaminase: EXU32_02855.
* CMP <=> Cytidine. ATP + Cytidine <=> ADP + CMP (R00513, EC 2.7.1.48). Catalysed by uridine kinase: EXU32_02885.
* CMP <=> Cytidine. UTP + Cytidine <=> UDP + CMP (R00516). Catalysed by uridine kinase: EXU32_02885.
* CMP <=> Cytidine. GTP + Cytidine <=> GDP + CMP (R00517, EC 2.7.1.48). Catalysed by uridine kinase: EXU32_02885.
* CMP <=> Cytidine. dATP + Cytidine <=> dADP + CMP (R01548). Catalysed by uridine kinase: EXU32_02885.
* CMP <=> Cytidine. dGTP + Cytidine <=> dGDP + CMP (R02091). Catalysed by uridine kinase: EXU32_02885.
* CMP <=> Cytidine. dCTP + Cytidine <=> dCDP + CMP (R02371). Catalysed by uridine kinase: EXU32_02885.
* CMP <=> Cytidine. dUTP + Cytidine <=> dUDP + CMP (R02372). Catalysed by uridine kinase: EXU32_02885.
* CDP <=> CMP. ATP + CMP <=> ADP + CDP (R00512, EC 2.7.4.25). Catalysed by CMP/dCMP kinase: cmk (EXU32_06525).
* dCTP <=> dUTP. dCTP + H2O <=> dUTP + Ammonia (R02325, EC 3.5.4.13). Catalysed by dCTP deaminase: EXU32_00845.
* dUDP <=> dUMP. ATP + dUMP <=> ADP + dUDP (R02098, EC 2.7.4.9). Catalysed by dTMP kinase: tmk.
* dUMP <=> dCMP. dCMP + H2O <=> dUMP + Ammonia (R01663, EC 3.5.4.12). Catalysed by dCMP deaminase: EXU32_11590.
* L-Serine <=> Dehydroalanine. L-Serine <=> Dehydroalanine + H2O (R00590, EC 4.3.1.17). Catalysed by L-serine dehydratase: EXU32_08990.
* L-Serine <=> L-Cysteine. L-Serine + Hydrogen sulfide <=> L-Cysteine + H2O (R00891, EC 4.2.1.22). Catalysed by cystathionine beta-synthase: EXU32_02205.
* L-Serine <=> 5,10-Methylenetetrahydromethanopterin. L-Serine + 5,6,7,8-Tetrahydromethanopterin <=> 5,10-Methylenetetrahydromethanopterin + Glycine + H2O (R09099, EC 2.1.2.1). Catalysed by glycine hydroxymethyltransferase: EXU32_10595.
* Chitobiose <=> N-Acetyl-D-glucosamine. Chitobiose + H2O <=> 2 N-Acetyl-D-glucosamine (R00022, EC 3.2.1.52). Catalysed by beta-N-acetylhexosaminidase: EXU32_02360.
* Uroporphyrinogen I <=> Coproporphyrinogen I. Uroporphyrinogen I <=> Coproporphyrinogen I + 4 CO2 (R04972, EC 4.1.1.37). Catalysed by uroporphyrinogen decarboxylase: hemE.
* Protoporphyrin <=> Magnesium protoporphyrin. ATP + Protoporphyrin + Magnesium cation + H2O <=> ADP + Orthophosphate + Magnesium protoporphyrin + 2 H+ (R03877, EC 6.6.1.1). Catalysed by magnesium chelatase subunit D: EXU32_09445; magnesium chelatase subunit I: EXU32_06750.
* Heme <=> Heme O. Heme + H2O + trans,trans-Farnesyl diphosphate <=> Heme O + Diphosphate (R07411, EC 2.5.1.141). Catalysed by heme o synthase: EXU32_06110.
* Heme O <=> Heme A. Heme O + H2O + 2 Acceptor <=> Heme A + 2 Reduced acceptor (R07412, EC 1.17.99.9). Catalysed by heme a synthase: EXU32_06115.
* Hydroxyproline <=> L-1-Pyrroline-3-hydroxy-5-carboxylate. Hydroxyproline + NAD+ <=> L-1-Pyrroline-3-hydroxy-5-carboxylate + NADH + H+ (R03291, EC 1.5.1.2). Catalysed by pyrroline-5-carboxylate reductase: proC.
* Hydroxyproline <=> L-1-Pyrroline-3-hydroxy-5-carboxylate. Hydroxyproline + NADP+ <=> L-1-Pyrroline-3-hydroxy-5-carboxylate + NADPH + H+ (R03293, EC 1.5.1.2). Catalysed by pyrroline-5-carboxylate reductase: proC.
* alpha-D-Ribose 1-phosphate <=> D-Ribose 5-phosphate (R01057, EC 5.4.2.2). Catalysed by phosphoglucomutase: EXU32_00575.
* UMP <=> Uridine. UMP + H2O <=> Uridine + Orthophosphate (R00963, EC 3.1.3.5). Catalysed by 5'-nucleotidase: EXU32_14125.
* UMP <=> Uracil. UMP + Diphosphate <=> Uracil + 5-Phospho-alpha-D-ribose 1-diphosphate (R00966, EC 2.4.2.9). Catalysed by uracil phosphoribosyltransferase: EXU32_01090; pyrimidine operon attenuation protein / uracil phosphoribosyltransferase: pyrR (EXU32_05620).
* UMP <=> Uridine. UTP + Uridine <=> UDP + UMP (R00967). Catalysed by uridine kinase: EXU32_02885.
* UMP <=> Uridine. GTP + Uridine <=> GDP + UMP (R00968, EC 2.7.1.48). Catalysed by uridine kinase: EXU32_02885.
* UMP <=> Uridine. ITP + Uridine <=> IDP + UMP (R00970). Catalysed by uridine kinase: EXU32_02885.
* UMP <=> Uridine. dGTP + Uridine <=> dGDP + UMP (R01880). Catalysed by uridine kinase: EXU32_02885.
* UMP <=> Uridine. dTTP + Uridine <=> dTDP + UMP (R02097). Catalysed by uridine kinase: EXU32_02885.
* UMP <=> Uridine. dCTP + Uridine <=> dCDP + UMP (R02327). Catalysed by uridine kinase: EXU32_02885.
* UMP <=> Uridine. dUTP + Uridine <=> dUDP + UMP (R02332). Catalysed by uridine kinase: EXU32_02885.
* Thiamin diphosphate <=> Thiamin monophosphate. Thiamin diphosphate + H2O <=> Thiamin monophosphate + Orthophosphate (R00615, EC 3.6.1.-). Catalysed by ribosome biogenesis GTPase / thiamine phosphate phosphatase: rsgA.
* Thiamin diphosphate <=> Thiamin triphosphate. Thiamin diphosphate + ADP <=> Thiamin triphosphate + AMP (R11319, EC 2.7.4.3). Catalysed by adenylate kinase: EXU32_11970.
* Inositol 1-phosphate <=> myo-Inositol. Inositol 1-phosphate + H2O <=> myo-Inositol + Orthophosphate (R01185, EC 3.1.3.25). Catalysed by myo-inositol-1(or 4)-monophosphatase: EXU32_03905, EXU32_07080, EXU32_07745.
* myo-Inositol <=> 2,4,6/3,5-Pentahydroxycyclohexanone. myo-Inositol + NAD+ <=> 2,4,6/3,5-Pentahydroxycyclohexanone + NADH + H+ (R01183, EC 1.1.1.18). Catalysed by myo-inositol 2-dehydrogenase / D-chiro-inositol 1-dehydrogenase: EXU32_15740, EXU32_15785, EXU32_15905.
* 2,4,6/3,5-Pentahydroxycyclohexanone <=> 3D-3,5/4-Trihydroxycyclohexane-1,2-dione. 2,4,6/3,5-Pentahydroxycyclohexanone <=> 3D-3,5/4-Trihydroxycyclohexane-1,2-dione + H2O (R02782, EC 4.2.1.44). Catalysed by inosose dehydratase: EXU32_15745.
* 3D-3,5/4-Trihydroxycyclohexane-1,2-dione <=> 5-Deoxy-D-glucuronate. 3D-3,5/4-Trihydroxycyclohexane-1,2-dione + H2O <=> 5-Deoxy-D-glucuronate (R08603, EC 3.7.1.22). Catalysed by 3D-(3,5/4)-trihydroxycyclohexane-1,2-dione acylhydrolase (decyclizing): iolD (EXU32_15765).
* 5-Deoxy-D-glucuronate <=> 2-Deoxy-5-keto-D-gluconic acid (R08503, EC 5.3.1.30). Catalysed by 5-deoxy-glucuronate isomerase: iolB (EXU32_15760).
* 1-Phosphatidyl-D-myo-inositol <=> Phosphatidyl-myo-inositol monomannoside. GDP-D-mannose + 1-Phosphatidyl-D-myo-inositol <=> GDP + Phosphatidyl-myo-inositol monomannoside (R12038, EC 2.4.1.345). Catalysed by phosphatidyl-myo-inositol alpha-mannosyltransferase: EXU32_06395.
* Phosphatidyl-myo-inositol monomannoside <=> Triacylated phosphatidyl-myo-inositol monomannoside. Acyl-CoA + Phosphatidyl-myo-inositol monomannoside <=> CoA + Triacylated phosphatidyl-myo-inositol monomannoside (R12039, EC 2.3.1.265). Catalysed by phosphatidylinositol dimannoside acyltransferase: EXU32_06390.
* Triacylated phosphatidyl-myo-inositol monomannoside <=> Triacylated phosphatidyl-myo-inositol dimannoside. GDP-D-mannose + Triacylated phosphatidyl-myo-inositol monomannoside <=> GDP + Triacylated phosphatidyl-myo-inositol dimannoside (R12041, EC 2.4.1.346). Catalysed by phosphatidyl-myo-inositol dimannoside synthase: EXU32_02525, EXU32_05890.
* Phosphatidyl-myo-inositol monomannoside <=> Phosphatidyl-myo-inositol dimannoside. GDP-D-mannose + Phosphatidyl-myo-inositol monomannoside <=> GDP + Phosphatidyl-myo-inositol dimannoside (R12040, EC 2.4.1.346). Catalysed by phosphatidyl-myo-inositol dimannoside synthase: EXU32_02525, EXU32_05890.
* Phosphatidyl-myo-inositol dimannoside <=> Triacylated phosphatidyl-myo-inositol dimannoside. Acyl-CoA + Phosphatidyl-myo-inositol dimannoside <=> CoA + Triacylated phosphatidyl-myo-inositol dimannoside (R12042, EC 2.3.1.265). Catalysed by phosphatidylinositol dimannoside acyltransferase: EXU32_06390.
* Menaquinone <=> Menaquinol. Menaquinone + H+ + NADH <=> Menaquinol + NAD+ (R02964, EC 1.6.5.2). Catalysed by NAD(P)H dehydrogenase (quinone): EXU32_14810.
* 2-Polyprenyl-6-methoxy-1,4-benzoquinone <=> 2-Polyprenyl-3-methyl-6-methoxy-1,4-benzoquinone. 2-Polyprenyl-6-methoxy-1,4-benzoquinone + S-Adenosyl-L-methionine <=> 2-Polyprenyl-3-methyl-6-methoxy-1,4-benzoquinone + S-Adenosyl-L-homocysteine (R08774). Catalysed by demethylmenaquinone methyltransferase / 2-methoxy-6-polyprenyl-1,4-benzoquinol methylase: EXU32_12655.
* Links Ubiquinol and Ubiquinone. 2 Ubiquinol + Oxygen + 4 H+ <=> 2 Ubiquinone + 2 H2O + 4 H+ (R11325, EC 7.1.1.7). Catalysed by cytochrome bd ubiquinol oxidase subunit I: EXU32_00730; cytochrome bd ubiquinol oxidase subunit II: cydB (EXU32_00725).
* meso-2,6-Diaminoheptanedioate <=> UDP-N-acetylmuramoyl-L-alanyl-gamma-D-glutamyl-meso-2,6-diaminopimelate. ATP + UDP-N-acetylmuramoyl-L-alanyl-D-glutamate + meso-2,6-Diaminoheptanedioate <=> ADP + Orthophosphate + UDP-N-acetylmuramoyl-L-alanyl-gamma-D-glutamyl-meso-2,6-diaminopimelate (R02788, EC 6.3.2.13). Catalysed by UDP-N-acetylmuramoyl-L-alanyl-D-glutamate--2,6-diaminopimelate ligase: EXU32_08855.
* UDP-N-acetylmuramoyl-L-alanyl-gamma-D-glutamyl-meso-2,6-diaminopimelate <=> UDP-N-acetylmuramoyl-L-alanyl-D-glutamyl-6-carboxy-L-lysyl-D-alanyl-D-alanine. ATP + UDP-N-acetylmuramoyl-L-alanyl-gamma-D-glutamyl-meso-2,6-diaminopimelate + D-Alanyl-D-alanine <=> ADP + Orthophosphate + UDP-N-acetylmuramoyl-L-alanyl-D-glutamyl-6-carboxy-L-lysyl-D-alanyl-D-alanine (R04617, EC 6.3.2.10). Catalysed by UDP-N-acetylmuramoyl-tripeptide--D-alanyl-D-alanine ligase: murF (EXU32_08850).
* UDP-N-acetylmuramoyl-L-alanyl-D-glutamyl-6-carboxy-L-lysyl-D-alanyl-D-alanine <=> Undecaprenyl-diphospho-N-acetylmuramoyl-L-alanyl-D-glutamyl-meso-2,6-diaminopimeloyl-D-alanyl-D-alanine. UDP-N-acetylmuramoyl-L-alanyl-D-glutamyl-6-carboxy-L-lysyl-D-alanyl-D-alanine + di-trans,poly-cis-Undecaprenyl phosphate <=> UMP + Undecaprenyl-diphospho-N-acetylmuramoyl-L-alanyl-D-glutamyl-meso-2,6-diaminopimeloyl-D-alanyl-D-alanine (R05630, EC 2.7.8.13). Catalysed by phospho-N-acetylmuramoyl-pentapeptide-transferase: EXU32_08845.
* Undecaprenyl-diphospho-N-acetylmuramoyl-L-alanyl-D-glutamyl-meso-2,6-diaminopimeloyl-D-alanyl-D-alanine <=> Undecaprenyl-diphospho-N-acetylmuramoyl-(N-acetylglucosamine)-L-alanyl-D-glutamyl-meso-2,6-diaminopimeloyl-D-alanyl-D-alanine. Undecaprenyl-diphospho-N-acetylmuramoyl-L-alanyl-D-glutamyl-meso-2,6-diaminopimeloyl-D-alanyl-D-alanine + UDP-N-acetyl-alpha-D-glucosamine <=> Undecaprenyl-diphospho-N-acetylmuramoyl-(N-acetylglucosamine)-L-alanyl-D-glutamyl-meso-2,6-diaminopimeloyl-D-alanyl-D-alanine + UDP (R05032, EC 2.4.1.227). Catalysed by UDP-N-acetylglucosamine--N-acetylmuramyl-(pentapeptide) pyrophosphoryl-undecaprenol N-acetylglucosamine transferase: murG (EXU32_08830), EXU32_14065.
* Sucrose <=> D-Glucose + D-Fructose. Sucrose + H2O <=> D-Fructose + D-Glucose (R00801, EC 3.2.1.20). Catalysed by alpha-glucosidase: EXU32_03925.
* UDP-glucose <=> alpha,alpha'-Trehalose 6-phosphate. UDP-glucose + alpha-D-Glucose 6-phosphate <=> UDP + alpha,alpha'-Trehalose 6-phosphate (R02737, EC 2.4.1.15). Catalysed by trehalose 6-phosphate synthase: EXU32_13715.
* alpha,alpha'-Trehalose 6-phosphate <=> alpha,alpha-Trehalose. alpha,alpha'-Trehalose 6-phosphate + H2O <=> alpha,alpha-Trehalose + Orthophosphate (R02778, EC 3.1.3.12). Catalysed by trehalose 6-phosphate phosphatase: otsB (EXU32_13720).
* D-Glucuronolactone <=> D-Glucarate. D-Glucuronolactone + NAD+ + 2 H2O <=> D-Glucarate + NADH + H+ (R02957, EC 1.2.1.3). Catalysed by aldehyde dehydrogenase (NAD+): EXU32_13280.
* 2,5-Dioxopentanoate <=> 2-Oxoglutarate. 2,5-Dioxopentanoate + NAD+ + H2O <=> 2-Oxoglutarate + NADH + H+ (R11768, EC 1.2.1.-). Catalysed by alpha-ketoglutaric semialdehyde dehydrogenase: EXU32_14350.
* O-Succinyl-L-homoserine <=> 2-Oxobutanoate. O-Succinyl-L-homoserine + H2O <=> 2-Oxobutanoate + Succinate + Ammonia (R00999, EC 2.5.1.48). Catalysed by cystathionine gamma-synthase: EXU32_02210, EXU32_09995.
* O-Succinyl-L-homoserine <=> L-Homocysteine. O-Succinyl-L-homoserine + Hydrogen sulfide <=> L-Homocysteine + Succinate (R01288, EC 2.5.1.48). Catalysed by cystathionine gamma-synthase: EXU32_02210, EXU32_09995.
* Indole-3-acetaldehyde <=> Indole-3-acetate. Indole-3-acetaldehyde + NAD+ + H2O <=> Indole-3-acetate + NADH + H+ (R02678, EC 1.2.1.3). Catalysed by aldehyde dehydrogenase (NAD+): EXU32_13280.
* (Indol-3-yl)acetamide <=> Indole-3-acetate. (Indol-3-yl)acetamide + H2O <=> Indole-3-acetate + Ammonia (R03096, EC 3.5.1.4). Catalysed by amidase: EXU32_00850, EXU32_03365.
* 3,4-Dihydroxyphenylacetaldehyde <=> 3,4-Dihydroxyphenylacetate. 3,4-Dihydroxyphenylacetaldehyde + NAD+ + H2O <=> 3,4-Dihydroxyphenylacetate + NADH + H+ (R03300, EC 1.2.1.39). Catalysed by phenylacetaldehyde dehydrogenase: EXU32_11085.
* L-Formylkynurenine <=> Formylanthranilate. L-Formylkynurenine + H2O <=> Formylanthranilate + L-Alanine (R03936, EC 3.7.1.3). Catalysed by kynureninase: EXU32_08625.
* Anthranilate <=> L-Kynurenine. L-Kynurenine + H2O <=> Anthranilate + L-Alanine (R00987, EC 3.7.1.3). Catalysed by kynureninase: EXU32_08625.
* 3-Hydroxyanthranilate <=> Cinnavalininate. 2 3-Hydroxyanthranilate + 4 Oxygen <=> Cinnavalininate + 2 Superoxide + 2 Hydrogen peroxide + 2 H+ (R02670, EC 1.11.1.6). Catalysed by catalase: EXU32_05310.
* Nicotinate D-ribonucleotide <=> Nicotinate. Nicotinate D-ribonucleotide + Diphosphate + ADP + Orthophosphate <=> Nicotinate + 5-Phospho-alpha-D-ribose 1-diphosphate + ATP + H2O + H+ (R01724, EC 6.3.4.21). Catalysed by nicotinate phosphoribosyltransferase: EXU32_03665.
* Nicotinate <=> Nicotinamide. Nicotinamide + H2O <=> Nicotinate + Ammonia (R01268, EC 3.5.1.19). Catalysed by nicotinamidase/pyrazinamidase: EXU32_03620.
* Nicotinate D-ribonucleotide <=> Deamino-NAD+. Deamino-NAD+ + H2O <=> AMP + Nicotinate D-ribonucleotide (R03004, EC 3.6.1.22). Catalysed by NAD+ diphosphatase: EXU32_11165.
* Nicotinate D-ribonucleotide <=> Nicotinate D-ribonucleoside. Nicotinate D-ribonucleotide + H2O <=> Nicotinate D-ribonucleoside + Orthophosphate (R03346, EC 3.1.3.5). Catalysed by 5'-nucleotidase: EXU32_14125.
* Nicotinate D-ribonucleoside <=> Nicotinate. Nicotinate D-ribonucleoside + Orthophosphate <=> Nicotinate + alpha-D-Ribose 1-phosphate + H+ (R02295, EC 2.4.2.1). Catalysed by purine-nucleoside phosphorylase: EXU32_02895.
* NAD+ <=> NADP+. ATP + NAD+ <=> ADP + NADP+ (R00104, EC 2.7.1.23). Catalysed by NAD+ kinase: EXU32_05430.
* NAD+ <=> Nicotinamide. NAD+ + Histone N6-acetyl-L-lysine + H2O <=> Nicotinamide + Histone-L-lysine + O-Acetyl-ADP-ribose + H+ (R10633, EC 2.3.1.286). Catalysed by NAD-dependent protein deacetylase/lipoamidase: EXU32_09515.
* NAD+ <=> Nicotinamide. NAD+ + Protein N6-acetyl-L-lysine + H2O <=> Nicotinamide + Protein lysine + O-Acetyl-ADP-ribose + H+ (R10634, EC 2.3.1.286). Catalysed by NAD-dependent protein deacetylase/lipoamidase: EXU32_09515.
* NAD+ <=> NADP+. NADPH + NAD+ + H+ <=> NADP+ + NADH + H+ (R13176, EC 7.1.1.1). Catalysed by proton-translocating NAD(P)+ transhydrogenase subunit alpha: EXU32_01065; proton-translocating NAD(P)+ transhydrogenase subunit beta: EXU32_01070.
* dGDP <=> dGTP. dGTP + Pyruvate <=> dGDP + Phosphoenolpyruvate (R01858, EC 2.7.1.40). Catalysed by pyruvate kinase: pyk.
* dGDP <=> dGMP. ATP + dGMP <=> ADP + dGDP (R02090, EC 2.7.4.8). Catalysed by guanylate kinase: EXU32_05665.
* dCDP <=> dCMP. ATP + dCMP <=> ADP + dCDP (R01665, EC 2.7.4.25). Catalysed by CMP/dCMP kinase: cmk.
* 4-Methyl-2-oxopentanoate <=> L-Leucine. L-Leucine + H2O + NAD+ <=> 4-Methyl-2-oxopentanoate + Ammonia + NADH + H+ (R01088, EC 1.4.1.9). Catalysed by leucine dehydrogenase: EXU32_11865.
* Links Enzyme N6-(lipoyl)lysine + 4-Methyl-2-oxopentanoate and [Dihydrolipoyllysine-residue (2-methylpropanoyl)transferase] S-(3-methylbutanoyl)dihydrolipoyllysine. 4-Methyl-2-oxopentanoate + Enzyme N6-(lipoyl)lysine <=> [Dihydrolipoyllysine-residue (2-methylpropanoyl)transferase] S-(3-methylbutanoyl)dihydrolipoyllysine + CO2 (R01702, EC 1.2.4.4). Catalysed by 2-oxoisovalerate dehydrogenase E1 component subunit alpha: pdhA; 2-oxoisovalerate dehydrogenase E1 component subunit beta: EXU32_00795.
* L-Alanine <=> Pyruvate. L-Alanine + NAD+ + H2O <=> Pyruvate + Ammonia + NADH + H+ (R00396, EC 1.4.1.1). Catalysed by alanine dehydrogenase: EXU32_11690.
* L-Alanine <=> D-Alanine (R00401, EC 5.1.1.1). Catalysed by alanine racemase: EXU32_02330.
* 2,3-Dihydroxytoluene <=> 2-Hydroxy-6-keto-2,4-heptadienoate. 2,3-Dihydroxytoluene + Oxygen <=> 2-Hydroxy-6-keto-2,4-heptadienoate (R04089, EC 1.13.11.2). Catalysed by catechol 2,3-dioxygenase: EXU32_15425.
* Formate <=> CO2. Formate + NAD+ <=> H+ + CO2 + NADH (R00519, EC 1.17.1.9). Catalysed by formate dehydrogenase major subunit: EXU32_16810.
* 4-Guanidinobutanamide <=> 4-Guanidinobutanoate. 4-Guanidinobutanamide + H2O <=> 4-Guanidinobutanoate + Ammonia (R03180, EC 3.5.1.4). Catalysed by amidase: EXU32_00850, EXU32_03365.
* Indole <=> L-Tryptophan. L-Serine + Indole <=> L-Tryptophan + H2O (R00674, EC 4.2.1.20). Catalysed by tryptophan synthase alpha chain: EXU32_05790; tryptophan synthase beta chain: trpB.
* Pyridoxal phosphate <=> Pyridoxamine phosphate. Pyridoxamine phosphate + H2O + Oxygen <=> Pyridoxal phosphate + Ammonia + Hydrogen peroxide (R00277, EC 1.4.3.5). Catalysed by pyridoxamine 5'-phosphate oxidase: pdxH.
* Pyridoxamine phosphate <=> Pyridoxamine. ATP + Pyridoxamine <=> ADP + Pyridoxamine phosphate (R02493, EC 2.7.1.35). Catalysed by pyridoxine kinase: pdxY.
* D-Gluconic acid <=> 6-Phospho-D-gluconate. ATP + D-Gluconic acid <=> ADP + 6-Phospho-D-gluconate (R01737, EC 2.7.1.12). Catalysed by gluconokinase: EXU32_14395.
* O-Phospho-L-serine <=> L-Cysteine. O-Phospho-L-serine + Hydrogen sulfide <=> L-Cysteine + Orthophosphate (R07274, EC 2.5.1.47). Catalysed by cysteine synthase: cysK, EXU32_11670.
* Thymine <=> Thymidine. Thymidine + Orthophosphate <=> Thymine + 2-Deoxy-D-ribose 1-phosphate (R01570, EC 2.4.2.4). Catalysed by thymidine phosphorylase: EXU32_02860.
* Thymidine <=> dTMP. ATP + Thymidine <=> ADP + dTMP (R01567, EC 2.7.1.21). Catalysed by thymidine kinase: EXU32_07760.
* Thymidine <=> dTMP. dTMP + H2O <=> Thymidine + Orthophosphate (R01569, EC 3.1.3.5). Catalysed by 5'-nucleotidase: EXU32_14125.
* Toluene <=> o-Cresol. Toluene + Oxygen + NADH + H+ <=> o-Cresol + NAD+ + H2O (R03560, EC 1.14.13.243). Catalysed by phenol/toluene 2-monooxygenase (NADH) P3/A3: EXU32_15395; phenol/toluene 2-monooxygenase (NADH) P1/A1: EXU32_15405; phenol/toluene 2-monooxygenase (NADH) P2/A2: EXU32_15400; phenol/toluene 2-monooxygenase (NADH) P4/A4: EXU32_15390; phenol/toluene 2-monooxygenase (NADH) P5/A5: EXU32_15385.
* o-Cresol <=> 2,3-Dihydroxytoluene. o-Cresol + Oxygen + NADH + H+ <=> 2,3-Dihydroxytoluene + NAD+ + H2O (R03608, EC 1.14.13.243). Catalysed by phenol/toluene 2-monooxygenase (NADH) P3/A3: EXU32_15395; phenol/toluene 2-monooxygenase (NADH) P1/A1: EXU32_15405; phenol/toluene 2-monooxygenase (NADH) P2/A2: EXU32_15400; phenol/toluene 2-monooxygenase (NADH) P4/A4: EXU32_15390; phenol/toluene 2-monooxygenase (NADH) P5/A5: EXU32_15385.
* 7,8-Diaminononanoate <=> 8-Amino-7-(carboxyamino)nonanoate. 7,8-Diaminononanoate + CO2 <=> 8-Amino-7-(carboxyamino)nonanoate (R12933, EC 6.3.3.3). Catalysed by dethiobiotin synthetase: EXU32_00660.

Name of this pathway: Metabolic pathways - Janibacter limosus
KEGG pathway jli01100
